Path2Models BMID000000140331: Folate biosynthesis
Organism: Streptobacillus moniliformis (strain ATCC 14647 / DSM 12112 / NCTC 10651 / 9901)
10 reactions and 3 genes.
The model assigns no subsystems; reactions are grouped by the KEGG pathway of their KEGG reaction, so a group may be only a fragment of its pathway. Arrows are two-way because the pipeline did not curate directions.

- H(+) + NADH(2-) + folate <-> dihydrofolate(2-) + NAD(+) in the intracellular. dihydrofolate:NAD+ oxidoreductase (EC 1.5.1.3), encoded by SMON_RS05000 [Smon_0989]. KEGG R02235.
- H(+) + NADH(2-) + dihydrofolate(2-) <-> (6S)-5,6,7,8-tetrahydrofolate + NAD(+) in the intracellular. 5,6,7,8-tetrahydrofolate:NAD+ oxidoreductase (EC 1.5.1.3), encoded by SMON_RS05000 [Smon_0989]. KEGG R00936.
- 2 H(+) + 2 NADH(2-) + folate <-> (6S)-5,6,7,8-tetrahydrofolate + 2 NAD(+) in the intracellular. 5,6,7,8-tetrahydrofolate:NAD+ oxidoreductase (EC 1.5.1.3), encoded by SMON_RS05000 [Smon_0989]. KEGG R00937.
- H(+) + dihydrofolate(2-) + NADPH <-> NADP(+) + (6S)-5,6,7,8-tetrahydrofolate in the intracellular. 5,6,7,8-tetrahydrofolate:NADP+ oxidoreductase (EC 1.5.1.3), encoded by SMON_RS05000 [Smon_0989] or MetaCyc_GHY8_1019_MONOMER. KEGG R00939.
- H(+) + NADPH + folate <-> dihydrofolate(2-) + NADP(+) in the intracellular. dihydrofolate:NADP+ oxidoreductase (EC 1.5.1.3), encoded by SMON_RS05000 [Smon_0989]. KEGG R02236.
- H(+) + dihydrofolate(2-) + ADP + phosphate <-> ATP + L-glutamate + 7,8-dihydropteroate in the intracellular. 7,8-dihydropteroate:L-glutamate ligase (ADP-forming) (EC 6.3.2.12, 6.3.2.17), no gene assigned. KEGG R02237.
- chorismate(2-) + L-glutamine zwitterion <-> 4-amino-4-deoxychorismate(1-) + L-glutamate in the intracellular. chorismate:L-glutamine aminotransferase (EC 2.6.1.85), no gene assigned. KEGG R01716.
- H(+) + pyruvate + 4-aminobenzoate <-> 4-amino-4-deoxychorismate(1-) in the intracellular. 4-amino-4-deoxychorismate pyruvate-lyase (EC 4.1.3.38), encoded by MetaCyc_GHY8_657_MONOMER. KEGG R05553.
- 2 H(+) + 2 NADPH + folate <-> 2 NADP(+) + (6S)-5,6,7,8-tetrahydrofolate in the intracellular. 5,6,7,8-tetrahydrofolate:NADP+ oxidoreductase (EC 1.5.1.3), encoded by SMON_RS05000 [Smon_0989]. KEGG R00940.
- 3 H(+) + 7-cyano-7-deazaguanine + 2 NADPH <-> 7-ammoniomethyl-7-deazaguanine + 2 NADP(+) in the intracellular. 7-aminomethyl-7-carbaguanine:NADP+ oxidoreductase (EC 1.7.1.13), no gene assigned. KEGG R07605.

Genes: SMON_RS05000, MetaCyc_GHY8_1019_MONOMER, MetaCyc_GHY8_657_MONOMER